Listeria_monocytogenes_SLCC_2378 (opencobra/cobratoolbox): Pentose and glucuronate interconversions
Organism: Listeria monocytogenes
4 reactions and 9 genes.

1. L-arabinitol:NADP oxidoreductase (ABTOXy)
   Nicotinamide adenine dinucleotide phosphate + L-arabinitol ⇌ proton + Nicotinamide adenine dinucleotide phosphate - reduced + L-arabinose  (cytosol)
   Genes: 879088.6.peg.2316 or 879088.6.peg.844

2. Lacaldehyde reductase (R-propane-1,2-diol forming), NADPH (LCARRy)
   proton + Nicotinamide adenine dinucleotide phosphate - reduced + (R)-lactaldehyde ⇌ Nicotinamide adenine dinucleotide phosphate + (R)-propane-1,2-diol  (cytosol)
   Genes: 879088.6.peg.1179

3. L-ribulose-5-phosphate 3-epimerase (RB5PE)
   L-Ribulose 5-phosphate ⇌ L-Xylulose 5-phosphate  (cytosol)
   Genes: 879088.6.peg.1843 or 879088.6.peg.2674 or 879088.6.peg.2676 or 879088.6.peg.530 or 879088.6.peg.536

4. Rhamnulokinase (RMK2)
   ATP + L-xylulose ⇌ proton + ADP + L-Xylulose 1-phosphate  (cytosol)
   Genes: 879088.6.peg.2875

Genes: 879088.6.peg.2316, 879088.6.peg.844, 879088.6.peg.1179, 879088.6.peg.1843, 879088.6.peg.2674, 879088.6.peg.2676, 879088.6.peg.530, 879088.6.peg.536, 879088.6.peg.2875